# Cardiolipin Biosynthesis CL(13:0/22:0/23:0/24:0) (SMP0623226)

Organism: Rattus norvegicus
Category: Metabolite Pathway / Metabolic
Propagated by homology from SMP0195960

## Description
Cardiolipin (CL) is an important component of the inner mitochondrial membrane where it constitutes about 20% of the total lipid composition. It is essential for the optimal function of numerous enzymes that are involved in mitochondrial energy metabolism (Wikipedia). Cardiolipin biosynthesis occurs mainly in the mitochondria, but there also exists an alternative synthesis route for CDP-diacylglycerol that takes place in the endoplasmic reticulum. This second route may supplement this pathway. All membrane-localized enzymes are coloured dark green in the image. First, dihydroxyacetone phosphate (or glycerone phosphate) from glycolysis is used by the cytosolic enzyme glycerol-3-phosphate dehydrogenase [NAD(+)] to synthesize sn-glycerol 3-phosphate. Second, the mitochondrial outer membrane enzyme glycerol-3-phosphate acyltransferase esterifies an acyl-group to the sn-1 position of sn-glycerol 3-phosphate to form 1-acyl-sn-glycerol 3-phosphate (lysophosphatidic acid or LPA). Third, the enzyme 1-acyl-sn-glycerol-3-phosphate acyltransferase converts LPA into phosphatidic acid (PA or 1,2-diacyl-sn-glycerol 3-phosphate) by esterifying an acyl-group to the sn-2 position of the glycerol backbone. PA is then transferred to the inner mitochondrial membrane to continue cardiolipin synthesis. Fourth, magnesium-dependent phosphatidate cytidylyltransferase catalyzes the conversion of PA into CDP-diacylglycerol. Fifth, CDP-diacylglycerol--glycerol-3-phosphate 3-phosphatidyltransferase synthesizes phosphatidylglycerophosphate (PGP). Sixth, phosphatidylglycerophosphatase and protein-tyrosine phosphatase dephosphorylates PGP to form phosphatidylglycerol (PG). Last, cardiolipin synthase catalyzes the synthesis of cardiolipin by transferring a phosphatidyl group from a second CDP-diacylglycerol to PG. It requires a divalent metal cation cofactor.

## References
PMID 15057822, PMID 22673903, PMID 15489334, PMID 15632090